Organism: Saccharomyces cerevisiae S288C
Source: YMDB

## Reactions of these enzymes among the pathway's metabolites
1. PA(10:0/14:1(9Z)) + Hydrogen Ion + Cytidine triphosphate => Pyrophosphate + CDP-DG(10:0/14:1(9Z)); enzyme: Phosphatidate cytidylyltransferase (CDS1), Phosphatidate cytidylyltransferase, mitochondrial (TAM41)
2. CDP-DG(10:0/14:1(9Z)) + Glycerol 3-phosphate => PGP(16:0/16:0) + Hydrogen Ion + Cytidine monophosphate; enzyme: CDP-diacylglycerol--glycerol-3-phosphate 3-phosphatidyltransferase (PGS1)
3. PGP(16:0/16:0) + water => phosphate + PG(16:0/16:0); enzyme: Phosphatidylglycerophosphatase GEP4, mitochondrial (GEP4)
4. PG(16:0/16:0) + CDP-DG(15:1(9Z)/27:1(11Z)) => Cytidine monophosphate + Hydrogen Ion + CL(10:0/14:1(9Z)/15:1(9Z)/27:1(11Z)); enzyme: Cardiolipin synthase (CRD1)
5. CL(10:0/14:1(9Z)/15:1(9Z)/27:1(11Z)) => 1-MLCL(0:0/16:0/16:0/16:0); enzyme: Cld1p (N1P9W4)
6. 2-MLCL(16:0/16:0/16:0/0:0) => CL(10:0/14:1(9Z)/15:1(9Z)/27:1(11Z)); enzyme: Taz1p (N1NWI7)

## Proteins
Probable 1-acyl-sn-glycerol-3-phosphate acyltransferase (SLC1, YDL052C, P33333); Glycerol-3-phosphate O-acyltransferase 1 (GPT1, YBL011W, P32784); Glycerol-3-phosphate O-acyltransferase 2 (GPT2, YKR067W, P36148); Lysophospholipid acyltransferase (ALE1, YOR175C, Q08548); CDP-diacylglycerol--glycerol-3-phosphate 3-phosphatidyltransferase (PGS1, YCL004W, P25578); Phosphatidate cytidylyltransferase (CDS1, YBR029C, P38221); Cardiolipin synthase (CRD1, YDL142C, Q07560); Lipase 5 (TGL5, YOR081C, Q12043); Lipase 4 (TGL4, YKR089C, P36165); Phosphatidylglycerophosphatase GEP4, mitochondrial (GEP4, YHR100C, P38812); Taz1p (N1NWI7); Cld1p (N1P9W4); Mitochondrial distribution and morphology protein 35 (MDM35, YKL053C-A, O60200); Mitochondrial distribution and morphology protein 10 (MDM10, YAL010C, P18409); Maintenance of mitochondrial morphology protein 1 (MMM1, YLL006W, P41800); Mitochondrial distribution and morphology protein 34 (MDM34, YGL219C, P53083); Phosphatidate cytidylyltransferase, mitochondrial (TAM41, YGR046W, P53230); Protein UPS1, mitochondrial (UPS1, YLR193C, Q05776); Lysophosphatidic acid:oleoyl-CoA acyltransferase 1 (LOA1, YPR139C, Q06508); Mitochondrial distribution and morphology protein 12 (MDM12, YOL009C, Q92328)

## Metabolites
Coenzyme A; Glycerol 3-phosphate; Pyrophosphate; LPA(16:0/0:0); Cytidine triphosphate; Palmityl-CoA; Dihydroxyacetone phosphate; Cytidine monophosphate; NADPH; NADP; hexadec-2-enoyl-CoA; palmitoyl-CoA; hydron; water; phosphate; PA(16:0/16:1(9Z)); CL(10:0/14:1(9Z)/15:1(9Z)/27:1(11Z)); 1-MLCL(0:0/16:0/16:0/16:0); 2-MLCL(16:0/16:0/16:0/0:0); CDP-DG(10:0/14:1(9Z)); CDP-DG(15:1(9Z)/27:1(11Z)); PA(10:0/14:1(9Z)); PGP(16:0/16:0); PG(16:0/16:0); Glycerone phosphate

Pathway: Cardiolipin Biosynthesis CL(10:0/14:1(9Z)/15:1(9Z)/27:1(11Z)) (PW004562)